Anaplerotic Reactions in an organism or community that the file does not name
Subsystem of NT5021 (franciscozorrilla/melanie_screen_GEMs), a genome-scale metabolic model of an organism or community that the file does not name. It holds 6 reactions and 5 genes.
The model file names no subsystems; reactions are grouped by the subsystem or pathway that their identifiers have in BiGG, VMH, KEGG or MetaCyc, so a group may be only a fragment of its pathway.

- Acetyl-CoA + Glyoxylate + H2O -> CoA + H+ + L-Malate in the cytosol. Malate synthase (EC 2.3.3.9), no gene assigned.
- L-Malate + NAD+ -> CO2 + NADH + Pyruvate in the cytosol. Malic enzyme (NAD) (EC 1.1.1.39), encoded by NZ_AP021898_1_2292.
- L-Malate + NADP+ -> CO2 + NADPH + Pyruvate in the cytosol. Malic enzyme (NADP) (EC 1.1.1.40), encoded by NZ_AP021898_1_2292.
- H2O + Diphosphate -> H+ + 2 Phosphate in the cytosol. Inorganic diphosphatase (EC 3.6.1.1), encoded by NZ_AP021898_1_1301 or NZ_AP021898_1_626 or NZ_AP021898_1_766.
- H2O + Inorganic triphosphate -> H+ + Phosphate + Diphosphate in the cytosol. Inorganic triphosphatase (EC 3.6.1.25), encoded by NZ_AP021898_1_1301 or NZ_AP021898_1_766.
- ATP + Oxaloacetate -> ADP + CO2 + Phosphoenolpyruvate in the cytosol. Phosphoenolpyruvate carboxykinase (EC 4.1.1.49), encoded by NZ_AP021898_1_1286.